Cardiolipin Biosynthesis CL(18:2(9Z,12Z)/20:4(5Z,8Z,11Z,14Z)/22:6(4Z,7Z,10Z,13Z,16Z,19Z)/20:4(5Z,8Z,11Z,14Z)) (SMP0094946, PW095967)

Organism: Rattus norvegicus
Category: Metabolite Pathway / Metabolic

Description
Cardiolipin (CL) is an important component of the inner mitochondrial membrane where it constitutes about 20% of the total lipid composition. It is essential for the optimal function of numerous enzymes that are involved in mitochondrial energy metabolism (Wikipedia). Cardiolipin biosynthesis occurs mainly in the mitochondria, but there also exists an alternative synthesis route for CDP-diacylglycerol that takes place in the endoplasmic reticulum. This second route may supplement this pathway. All membrane-localized enzymes are coloured dark green in the image. First, dihydroxyacetone phosphate (or glycerone phosphate) from glycolysis is used by the cytosolic enzyme glycerol-3-phosphate dehydrogenase [NAD(+)] to synthesize sn-glycerol 3-phosphate. Second, the mitochondrial outer membrane enzyme glycerol-3-phosphate acyltransferase esterifies an acyl-group to the sn-1 position of sn-glycerol 3-phosphate to form 1-acyl-sn-glycerol 3-phosphate (lysophosphatidic acid or LPA). Third, the enzyme 1-acyl-sn-glycerol-3-phosphate acyltransferase converts LPA into phosphatidic acid (PA or 1,2-diacyl-sn-glycerol 3-phosphate) by esterifying an acyl-group to the sn-2 position of the glycerol backbone. PA is then transferred to the inner mitochondrial membrane to continue cardiolipin synthesis. Fourth, magnesium-dependent phosphatidate cytidylyltransferase catalyzes the conversion of PA into CDP-diacylglycerol. Fifth, CDP-diacylglycerol--glycerol-3-phosphate 3-phosphatidyltransferase synthesizes phosphatidylglycerophosphate (PGP). Sixth, phosphatidylglycerophosphatase and protein-tyrosine phosphatase dephosphorylates PGP to form phosphatidylglycerol (PG). Last, cardiolipin synthase catalyzes the synthesis of cardiolipin by transferring a phosphatidyl group from a second CDP-diacylglycerol to PG. It requires a divalent metal cation cofactor.

Steps
1. NADH + Dihydroxyacetone phosphate + Hydrogen Ion => NAD + Glycerol 3-phosphate; catalysed by Glycerol-3-phosphate dehydrogenase [NAD(+)], cytoplasmic (Gpd1l)
2. Linoleoyl-CoA + Glycerol 3-phosphate => Coenzyme A + LPA(18:2(9Z,12Z)/0:0); catalysed by Glycerol-3-phosphate acyltransferase 2, mitochondrial (Gpat2)
3. Arachidonyl-CoA + LPA(18:2(9Z,12Z)/0:0) => Coenzyme A + PA(18:2(9Z,12Z)/20:4(5Z,8Z,11Z,14Z)); catalysed by 1-acylglycerol-3-phosphate O-acyltransferase 1
4. Transport: PA(18:2(9Z,12Z)/20:4(5Z,8Z,11Z,14Z)) [Mitochondrial Outer Membrane] => PA(18:2(9Z,12Z)/20:4(5Z,8Z,11Z,14Z)) [Mitochondrial Inner Membrane]
5. Cytidine triphosphate + PA(18:2(9Z,12Z)/20:4(5Z,8Z,11Z,14Z)) => CDP-DG(18:2(9Z,12Z)/20:4(5Z,8Z,11Z,14Z)) + Pyrophosphate; catalysed by Phosphatidate cytidylyltransferase (Cds2); EC 2.7.7.41
6. CDP-DG(18:2(9Z,12Z)/20:4(5Z,8Z,11Z,14Z)) + Glycerol 3-phosphate => Cytidine monophosphate + PGP(18:2(9Z,12Z)/20:4(5Z,8Z,11Z,14Z)); catalysed by CDP-diacylglycerol--glycerol-3-phosphate 3-phosphatidyltransferase (Pgs1); EC 2.7.8.5
7. Water + PGP(18:2(9Z,12Z)/20:4(5Z,8Z,11Z,14Z)) => PG(18:2(9Z,12Z)/20:4(5Z,8Z,11Z,14Z)) + Phosphate; catalysed by Phosphatidylglycerophosphatase and protein-tyrosine phosphatase 1 (Ptpmt1)
8. PG(18:2(9Z,12Z)/20:4(5Z,8Z,11Z,14Z)) + CDP-DG(22:6(4Z,7Z,10Z,13Z,16Z,19Z)/20:4(5Z,8Z,11Z,14Z)) => Cytidine monophosphate + CL(18:2(9Z,12Z)/20:4(5Z,8Z,11Z,14Z)/22:6(4Z,7Z,10Z,13Z,16Z,19Z)/20:4(5Z,8Z,11Z,14Z)); catalysed by Cardiolipin synthase (CMP-forming) (Crls1)

Linked pathways
Glycolysis via Dihydroxyacetone phosphate

Proteins
Phosphatidate cytidylyltransferase (Cds2, G3V8W2); Phosphatidylglycerophosphatase and protein-tyrosine phosphatase 1 (Ptpmt1, G3V7B6); CDP-diacylglycerol--glycerol-3-phosphate 3-phosphatidyltransferase (Pgs1, D4A5W8); Cardiolipin synthase (CMP-forming) (Crls1, Q5U2V5); Glycerol-3-phosphate dehydrogenase [NAD(+)] (Gpd1l, D3ZAP9); Glycerol-3-phosphate acyltransferase 2, mitochondrial (Gpat2, D3ZI76); 1-acylglycerol-3-phosphate O-acyltransferase 1

Metabolites
Arachidonyl-CoA; CDP-DG(18:2(9Z,12Z)/20:4(5Z,8Z,11Z,14Z)); CDP-DG(22:6(4Z,7Z,10Z,13Z,16Z,19Z)/20:4(5Z,8Z,11Z,14Z)); CL(18:2(9Z,12Z)/20:4(5Z,8Z,11Z,14Z)/22:6(4Z,7Z,10Z,13Z,16Z,19Z)/20:4(5Z,8Z,11Z,14Z)); Coenzyme A; Cytidine monophosphate; Cytidine triphosphate; Dihydroxyacetone phosphate; Glycerol 3-phosphate; Hydrogen Ion; LPA(18:2(9Z,12Z)/0:0); Linoleoyl-CoA; NAD; NADH; PA(18:2(9Z,12Z)/20:4(5Z,8Z,11Z,14Z)); PG(18:2(9Z,12Z)/20:4(5Z,8Z,11Z,14Z)); PGP(18:2(9Z,12Z)/20:4(5Z,8Z,11Z,14Z)); Phosphate; Pyrophosphate; Water

References
PMID 15057822, PMID 22673903, PMID 15489334, PMID 15632090